palmitate biosynthesis I (animals and fungi) in Eubacterium limosum
Subsystem of Generated by homology with MetaCyc database (JunGeng/Microbiota-D3), a genome-scale metabolic model of Eubacterium limosum. It holds 8 reactions and 3 genes.

- 3-oxohexadecanoyl-acp + NADPH + H+ → NADP+ + O-(S-3R-hydroxyhexadecanoylpantetheine-4'-phosphoryl)-L-serine residue in the system. (R)-3-hydroxypalmitoyl-[acyl-carrier-protein]:NADP+ oxidoreductase;(R)-3-hydroxypalmitoyl-[acp] reductase (EC 2.3.1.86, 2.3.1.85, 1.1.1.100), encoded by B2M23_RS20670 or WP_038353925.1.
- 3-Oxohexanoyl-[acp] + NADPH + H+ → NADP+ + D-3-Hydroxyhexanoyl-[acp] in the system. (R)-3-hydroxyhexanoyl-[acyl-carrier-protein]:NADP+ oxidoreductase;(R)-3-hydroxyhexanoyl-[acp] reductase (EC 2.3.1.86, 2.3.1.85, 1.1.1.100), encoded by B2M23_RS20670 or WP_038353925.1.
- Acetoacetyl-ACP + NADPH + H+ → Beta-3-hydroxybutyryl-ACPs + NADP+ in the system. acetoacetyl-[acp] reductase;acetoacyl-[acp] reductase;acetoacetyl-[acyl-carrier-protein]:NADPH+ oxidoreductase;acetoacetyl-[acyl-carrier protein] reductase;3-oxoacyl-[acyl-carrier-protein] reductase (EC 2.3.1.86, 2.3.1.85, 1.1.1.100), encoded by B2M23_RS20670 or WP_038353925.1.
- 3-oxododecanoyl-acp + NADPH + H+ → NADP+ + D-3-Hydroxydodecanoyl-[acp] in the system. (R)-3-hydroxydodecanoyl-[acp] reductase;(R)-3-hydroxydodecanoyl-[acyl-carrier-protein]:NADP+ oxidoreductase (EC 2.3.1.86, 2.3.1.85, 1.1.1.100), encoded by B2M23_RS20670 or WP_038353925.1.
- 3-oxodecanoyl-acp + NADPH + H+ → (R)-3-Hydroxydecanoyl-[acyl-carrier protein] + NADP+ in the system. (R)-3-hydroxydecanoyl-[acp] reductase;(R)-3-hydroxydecanoyl-[acyl-carrier-protein]:NADP+ oxidoreductase (EC 2.3.1.86, 2.3.1.85, 1.1.1.100), encoded by B2M23_RS20670 or WP_038353925.1.
- (R)-3-Hydroxydecanoyl-[acyl-carrier protein] → O-(S-2E-decenoylpantetheine-4'-phosphoryl)-L-serine residue + H2O in the system. (R)3-hydroxydecenoyl-[acp]-[acyl-carrier protein]hydro-lyase (trans-Delta2-decenoyl-[acyl-carrier-protein]-forming);(R)-3-hydroxydecanoyl-[acp] dehydratase;(3R)-3-hydroxydecanoyl-[acyl-carrier protein] dehydratase;3-hydroxydecanoyl-[acp] dehydrase;(3R)-3-hydroxydecanoyl-[acp] dehydratase;3-hydroxydecanoyl-[acyl-carrier-protein] dehydratase (EC 2.3.1.86, 2.3.1.85, 4.2.1.59), encoded by fabZ.
- 3-oxooctanoyl-acp + NADPH + H+ → 3-Hydroxy-octanoyl-ACPs + NADP+ in the system. (R)-3-hydroxyoctanoyl-[acyl-carrier-protein]:NADP+ oxidoreductase;(R)-3-hydroxyoctanoyl-[acp] reductase (EC 2.3.1.86, 2.3.1.85, 1.1.1.100), encoded by B2M23_RS20670 or WP_038353925.1.
- 3-oxotetradecanoyl-acp + NADPH + H+ → NADP+ + HMA in the system. (R)-3-hydroxymyristoyl-[acp] reductase;(R)-3-hydroxymyristoyl-[acyl-carrier-protein]:NADP+ oxidoreductase (EC 2.3.1.86, 2.3.1.85, 1.1.1.100), encoded by B2M23_RS20670 or WP_038353925.1.